Metabolic pathways - Caballeronia cordobensis (part 9 of 11)
KEGG pathway bue01100
Organism: Caballeronia cordobensis (Prokaryotes > Bacteria > Betaproteobacteria > Caballeronia)
Projected from a reference pathway through KEGG orthologs, so not all of it need apply to this organism.

## Further reactions
  L-Pipecolate <=> Delta1-Piperideine-2-carboxylate. L-Pipecolate + NAD+ <=> Delta1-Piperideine-2-carboxylate + NADH + H+ (R02201, EC 1.5.1.1). Catalysed by 1-piperideine-2-carboxylate/1-pyrroline-2-carboxylate reductase [NAD(P)H]: BRPE67_BCDS06550, BRPE67_CCDS06230.
  D-Serine <=> Pyruvate. D-Serine <=> Pyruvate + Ammonia (R00221, EC 4.3.1.18). Catalysed by D-serine dehydratase: BRPE67_ACDS02750.
  L-Serine <=> Dehydroalanine. L-Serine <=> Dehydroalanine + H2O (R00590, EC 4.3.1.17). Catalysed by L-serine dehydratase: BRPE67_ACDS26690, BRPE67_BCDS16620.
  L-Serine <=> 5,10-Methylenetetrahydromethanopterin. L-Serine + 5,6,7,8-Tetrahydromethanopterin <=> 5,10-Methylenetetrahydromethanopterin + Glycine + H2O (R09099, EC 2.1.2.1). Catalysed by glycine hydroxymethyltransferase: glyA.
  D-Glycerate <=> 2-Hydroxy-3-oxopropanoate. D-Glycerate + NAD+ <=> 2-Hydroxy-3-oxopropanoate + NADH + H+ (R01745, EC 1.1.1.60). Catalysed by 2-hydroxy-3-oxopropionate reductase: BRPE67_ACDS12030, BRPE67_ACDS25970.
  D-Glycerate <=> 2-Hydroxy-3-oxopropanoate. D-Glycerate + NADP+ <=> 2-Hydroxy-3-oxopropanoate + NADPH + H+ (R01747, EC 1.1.1.60). Catalysed by 2-hydroxy-3-oxopropionate reductase: BRPE67_ACDS12030, BRPE67_ACDS25970.
  Chitin <=> N-Acetyl-D-glucosamine. Chitin + H2O <=> N-Acetyl-D-glucosamine + Chitin (R01206, EC 3.2.1.14). Catalysed by chitinase: BRPE67_DCDS00960.
  N-Acetyl-D-glucosamine <=> N-Acetyl-alpha-D-glucosamine 1-phosphate. N-Acetyl-D-glucosamine + ATP <=> N-Acetyl-alpha-D-glucosamine 1-phosphate + ADP (R08968, EC 2.7.1.162, 2.7.1.-). Catalysed by N-acetylmuramate 1-kinase: BRPE67_ACDS22630.
  Chitin <=> Chitobiose. Chitin + H2O <=> Chitobiose + Chitin (R02334, EC 3.2.1.14). Catalysed by chitinase: BRPE67_DCDS00960.
  Chitobiose <=> N-Acetyl-D-glucosamine. Chitobiose + H2O <=> 2 N-Acetyl-D-glucosamine (R00022, EC 3.2.1.52). Catalysed by beta-N-acetylhexosaminidase: BRPE67_ACDS19520; hexosaminidase: BRPE67_ACDS12680.
  Uroporphyrinogen I <=> Coproporphyrinogen I. Uroporphyrinogen I <=> Coproporphyrinogen I + 4 CO2 (R04972, EC 4.1.1.37). Catalysed by uroporphyrinogen decarboxylase: hemE.
  Protoporphyrin <=> Magnesium protoporphyrin. ATP + Protoporphyrin + Magnesium cation + H2O <=> ADP + Orthophosphate + Magnesium protoporphyrin + 2 H+ (R03877, EC 6.6.1.1). Catalysed by magnesium chelatase subunit I: BRPE67_BCDS06690.
  Heme <=> Heme O. Heme + H2O + trans,trans-Farnesyl diphosphate <=> Heme O + Diphosphate (R07411, EC 2.5.1.141). Catalysed by heme o synthase: ctaB (BRPE67_ACDS02110).
  Heme O <=> Heme A. Heme O + H2O + 2 Acceptor <=> Heme A + 2 Reduced acceptor (R07412, EC 1.17.99.9). Catalysed by heme a synthase: BRPE67_ACDS02100.
  L-Proline <=> 1-Pyrroline-2-carboxylate. L-Proline + NAD+ <=> 1-Pyrroline-2-carboxylate + NADH + H+ (R01246, EC 1.5.1.1). Catalysed by 1-piperideine-2-carboxylate/1-pyrroline-2-carboxylate reductase [NAD(P)H]: BRPE67_BCDS06550, BRPE67_CCDS06230.
  L-Proline <=> 1-Pyrroline-2-carboxylate. L-Proline + NADP+ <=> 1-Pyrroline-2-carboxylate + NADPH + H+ (R01249, EC 1.5.1.1). Catalysed by 1-piperideine-2-carboxylate/1-pyrroline-2-carboxylate reductase [NAD(P)H]: BRPE67_BCDS06550, BRPE67_CCDS06230.
  L-Proline <=> Hydroxyproline. L-Proline + 2-Oxoglutarate + Oxygen <=> Hydroxyproline + Succinate + CO2 (R01252, EC 1.14.11.2). Catalysed by prolyl 4-hydroxylase: BRPE67_DCDS00820, BRPE67_DCDS02480.
  Hydroxyproline <=> L-1-Pyrroline-3-hydroxy-5-carboxylate. Hydroxyproline + NAD+ <=> L-1-Pyrroline-3-hydroxy-5-carboxylate + NADH + H+ (R03291, EC 1.5.1.2). Catalysed by pyrroline-5-carboxylate reductase: BRPE67_ACDS03600, BRPE67_DCDS08410.
  Hydroxyproline <=> L-1-Pyrroline-3-hydroxy-5-carboxylate. Hydroxyproline + NADP+ <=> L-1-Pyrroline-3-hydroxy-5-carboxylate + NADPH + H+ (R03293, EC 1.5.1.2). Catalysed by pyrroline-5-carboxylate reductase: BRPE67_ACDS03600, BRPE67_DCDS08410.
  L-Proline <=> D-Proline (R01255, EC 5.1.1.4). Catalysed by proline racemase: BRPE67_CCDS02800, BRPE67_CCDS13530, BRPE67_DCDS11460.
  alpha-D-Ribose 1-phosphate <=> D-Ribose 5-phosphate (R01057, EC 5.4.2.2). Catalysed by phosphomannomutase / phosphoglucomutase: BRPE67_ACDS20980.
  UMP <=> UTP. UTP + H2O <=> UMP + Diphosphate (R00662, EC 3.6.1.-). Catalysed by nucleoside triphosphate pyrophosphatase: BRPE67_ACDS08280; UTP pyrophosphatase: BRPE67_BCDS12620.
  UMP <=> Uridine. UMP + H2O <=> Uridine + Orthophosphate (R00963, EC 3.1.3.5). Catalysed by 5'-nucleotidase: BRPE67_ACDS02810; 5'/3'-nucleotidase: surE.
  UMP <=> Uracil. UMP + Diphosphate <=> Uracil + 5-Phospho-alpha-D-ribose 1-diphosphate (R00966, EC 2.4.2.9). Catalysed by uracil phosphoribosyltransferase: upp (BRPE67_ACDS08350); pyrimidine operon attenuation protein / uracil phosphoribosyltransferase: BRPE67_ACDS21630.
  Riboflavin <=> FMN. FMN + H2O <=> Riboflavin + Orthophosphate (R00548, EC 3.1.3.102). Catalysed by FMN hydrolase / 5-amino-6-(5-phospho-D-ribitylamino)uracil phosphatase: BRPE67_CCDS08280.
  Thiamin diphosphate <=> Thiamin monophosphate. Thiamin diphosphate + H2O <=> Thiamin monophosphate + Orthophosphate (R00615, EC 3.6.1.-). Catalysed by ribosome biogenesis GTPase / thiamine phosphate phosphatase: rsgA.
  Thiamin diphosphate <=> Thiamin triphosphate. Thiamin diphosphate + ADP <=> Thiamin triphosphate + AMP (R11319, EC 2.7.4.3). Catalysed by adenylate kinase: adk.
  1-Phosphatidyl-D-myo-inositol <=> Inositol 1-phosphate. 1-Phosphatidyl-D-myo-inositol + H2O <=> Inositol 1-phosphate + 1,2-Diacyl-sn-glycerol (R03332, EC 3.1.4.3). Catalysed by phospholipase C: BRPE67_BCDS02410, BRPE67_CCDS00010, BRPE67_DCDS09430.
  Inositol 1-phosphate <=> myo-Inositol. Inositol 1-phosphate + H2O <=> myo-Inositol + Orthophosphate (R01185, EC 3.1.3.25). Catalysed by myo-inositol-1(or 4)-monophosphatase: BRPE67_ACDS17890.
  myo-Inositol <=> 2,4,6/3,5-Pentahydroxycyclohexanone. myo-Inositol + NAD+ <=> 2,4,6/3,5-Pentahydroxycyclohexanone + NADH + H+ (R01183, EC 1.1.1.18). Catalysed by myo-inositol 2-dehydrogenase / D-chiro-inositol 1-dehydrogenase: BRPE67_ACDS18740, BRPE67_ACDS18750.
  2,4,6/3,5-Pentahydroxycyclohexanone <=> 3D-3,5/4-Trihydroxycyclohexane-1,2-dione. 2,4,6/3,5-Pentahydroxycyclohexanone <=> 3D-3,5/4-Trihydroxycyclohexane-1,2-dione + H2O (R02782, EC 4.2.1.44). Catalysed by inosose dehydratase: BRPE67_ACDS18820.
  3D-3,5/4-Trihydroxycyclohexane-1,2-dione <=> 5-Deoxy-D-glucuronate. 3D-3,5/4-Trihydroxycyclohexane-1,2-dione + H2O <=> 5-Deoxy-D-glucuronate (R08603, EC 3.7.1.22). Catalysed by 3D-(3,5/4)-trihydroxycyclohexane-1,2-dione acylhydrolase (decyclizing): BRPE67_ACDS18810.
  5-Deoxy-D-glucuronate <=> 2-Deoxy-5-keto-D-gluconic acid (R08503, EC 5.3.1.30). Catalysed by 5-deoxy-glucuronate isomerase: iolB (BRPE67_ACDS18830).
  Menaquinone <=> Menaquinol. Menaquinone + H+ + NADH <=> Menaquinol + NAD+ (R02964, EC 1.6.5.2). Catalysed by NAD(P)H dehydrogenase (quinone): BRPE67_CCDS11740, BRPE67_CCDS11880, BRPE67_DCDS10930; NAD(P)H dehydrogenase (quinone): BRPE67_ACDS10140, BRPE67_ACDS25660; NAD(P)H dehydrogenase (quinone): nmrA (BRPE67_CCDS05140).
  4-Hydroxybenzoate <=> 4-Hydroxybenzaldehyde. 4-Hydroxybenzaldehyde + NAD+ + H2O <=> 4-Hydroxybenzoate + NADH + H+ (R01293, EC 1.2.1.28). Catalysed by benzaldehyde dehydrogenase (NAD): BRPE67_DCDS03970.
  4-Hydroxybenzaldehyde <=> 4-Cresol. 4-Cresol + 4 Oxidized azurin + H2O <=> 4-Hydroxybenzaldehyde + 4 Reduced azurin + 4 H+ (R02675, EC 1.17.9.1). Catalysed by 4-cresol dehydrogenase (hydroxylating) flavoprotein subunit: pchF (BRPE67_BCDS05760).
  4-Hydroxybenzoate <=> 3,4-Dihydroxybenzoate. 4-Hydroxybenzoate + Oxygen + NADPH + H+ <=> 3,4-Dihydroxybenzoate + NADP+ + H2O (R01298, EC 1.14.13.2). Catalysed by p-hydroxybenzoate 3-monooxygenase: BRPE67_BCDS08780.
  2-Polyprenyl-6-methoxyphenol <=> 2-Polyprenyl-6-methoxy-1,4-benzoquinone. 2-Polyprenyl-6-methoxyphenol + Oxygen <=> 2-Polyprenyl-6-methoxy-1,4-benzoquinone + H2O (R08773, EC 1.14.13.-). Catalysed by 2-octaprenyl-6-methoxyphenol hydroxylase: BRPE67_ACDS03310.
  2-Polyprenyl-6-methoxy-1,4-benzoquinone <=> 2-Polyprenyl-3-methyl-6-methoxy-1,4-benzoquinone. 2-Polyprenyl-6-methoxy-1,4-benzoquinone + S-Adenosyl-L-methionine <=> 2-Polyprenyl-3-methyl-6-methoxy-1,4-benzoquinone + S-Adenosyl-L-homocysteine (R08774). Catalysed by demethylmenaquinone methyltransferase / 2-methoxy-6-polyprenyl-1,4-benzoquinol methylase: ubiE, BRPE67_DCDS06150.
  2-Polyprenyl-3-methyl-6-methoxy-1,4-benzoquinone <=> 2-Polyprenyl-3-methyl-5-hydroxy-6-methoxy-1,4-benzoquinone. 2-Polyprenyl-3-methyl-6-methoxy-1,4-benzoquinone + Reduced acceptor + Oxygen <=> 2-Polyprenyl-3-methyl-5-hydroxy-6-methoxy-1,4-benzoquinone + Acceptor + H2O (R08775, EC 1.14.13.-). Catalysed by 3-demethoxyubiquinol 3-hydroxylase: coq7.
  Links Ubiquinol and Ubiquinone. 2 Ubiquinol + Oxygen + 4 H+ <=> 2 Ubiquinone + 2 H2O + 4 H+ (R11325, EC 7.1.1.7). Catalysed by cytochrome bd ubiquinol oxidase subunit I: BRPE67_ACDS18520, BRPE67_BCDS03690, BRPE67_BCDS06900, BRPE67_DCDS05530; cytochrome bd ubiquinol oxidase subunit II: BRPE67_ACDS18530, BRPE67_BCDS03680, BRPE67_BCDS06890, BRPE67_DCDS05520.
  Links Ubiquinol and Ubiquinone. 2 Ubiquinol + Oxygen + 8 H+ <=> 2 Ubiquinone + 2 H2O + 8 H+ (R11335, EC 7.1.1.3). Catalysed by cytochrome o ubiquinol oxidase subunit II: BRPE67_DCDS12580; cytochrome o ubiquinol oxidase subunit I: BRPE67_DCDS12590.
  meso-2,6-Diaminoheptanedioate <=> UDP-N-acetylmuramoyl-L-alanyl-gamma-D-glutamyl-meso-2,6-diaminopimelate. ATP + UDP-N-acetylmuramoyl-L-alanyl-D-glutamate + meso-2,6-Diaminoheptanedioate <=> ADP + Orthophosphate + UDP-N-acetylmuramoyl-L-alanyl-gamma-D-glutamyl-meso-2,6-diaminopimelate (R02788, EC 6.3.2.13). Catalysed by UDP-N-acetylmuramoyl-L-alanyl-D-glutamate--2,6-diaminopimelate ligase: murE (BRPE67_ACDS23700).
  UDP-N-acetylmuramoyl-L-alanyl-gamma-D-glutamyl-meso-2,6-diaminopimelate <=> UDP-N-acetylmuramoyl-L-alanyl-D-glutamyl-6-carboxy-L-lysyl-D-alanyl-D-alanine. ATP + UDP-N-acetylmuramoyl-L-alanyl-gamma-D-glutamyl-meso-2,6-diaminopimelate + D-Alanyl-D-alanine <=> ADP + Orthophosphate + UDP-N-acetylmuramoyl-L-alanyl-D-glutamyl-6-carboxy-L-lysyl-D-alanyl-D-alanine (R04617, EC 6.3.2.10). Catalysed by UDP-N-acetylmuramoyl-tripeptide--D-alanyl-D-alanine ligase: BRPE67_ACDS23690.
  UDP-N-acetylmuramoyl-L-alanyl-D-glutamyl-6-carboxy-L-lysyl-D-alanyl-D-alanine <=> Undecaprenyl-diphospho-N-acetylmuramoyl-L-alanyl-D-glutamyl-meso-2,6-diaminopimeloyl-D-alanyl-D-alanine. UDP-N-acetylmuramoyl-L-alanyl-D-glutamyl-6-carboxy-L-lysyl-D-alanyl-D-alanine + di-trans,poly-cis-Undecaprenyl phosphate <=> UMP + Undecaprenyl-diphospho-N-acetylmuramoyl-L-alanyl-D-glutamyl-meso-2,6-diaminopimeloyl-D-alanyl-D-alanine (R05630, EC 2.7.8.13). Catalysed by phospho-N-acetylmuramoyl-pentapeptide-transferase: mraY (BRPE67_ACDS23680).
  Undecaprenyl-diphospho-N-acetylmuramoyl-L-alanyl-D-glutamyl-meso-2,6-diaminopimeloyl-D-alanyl-D-alanine <=> Undecaprenyl-diphospho-N-acetylmuramoyl-(N-acetylglucosamine)-L-alanyl-D-glutamyl-meso-2,6-diaminopimeloyl-D-alanyl-D-alanine. Undecaprenyl-diphospho-N-acetylmuramoyl-L-alanyl-D-glutamyl-meso-2,6-diaminopimeloyl-D-alanyl-D-alanine + UDP-N-acetyl-alpha-D-glucosamine <=> Undecaprenyl-diphospho-N-acetylmuramoyl-(N-acetylglucosamine)-L-alanyl-D-glutamyl-meso-2,6-diaminopimeloyl-D-alanyl-D-alanine + UDP (R05032, EC 2.4.1.227). Catalysed by UDP-N-acetylglucosamine--N-acetylmuramyl-(pentapeptide) pyrophosphoryl-undecaprenol N-acetylglucosamine transferase: murG (BRPE67_ACDS23650).
  alpha,alpha-Trehalose <=> D-Glucose. alpha,alpha-Trehalose + H2O <=> 2 D-Glucose (R00010, EC 3.2.1.28). Catalysed by alpha,alpha-trehalase: treA (BRPE67_DCDS09150).
  UDP-glucose <=> alpha,alpha'-Trehalose 6-phosphate. UDP-glucose + alpha-D-Glucose 6-phosphate <=> UDP + alpha,alpha'-Trehalose 6-phosphate (R02737, EC 2.4.1.15). Catalysed by trehalose 6-phosphate synthase: BRPE67_ACDS07450, BRPE67_ACDS12920, BRPE67_ACDS19410.
  alpha,alpha'-Trehalose 6-phosphate <=> alpha,alpha-Trehalose. alpha,alpha'-Trehalose 6-phosphate + H2O <=> alpha,alpha-Trehalose + Orthophosphate (R02778, EC 3.1.3.12). Catalysed by trehalose 6-phosphate phosphatase: BRPE67_ACDS19420.
  UDP-glucose <=> Cellulose. UDP-glucose + Cellulose <=> UDP + Cellulose (R02889, EC 2.4.1.12). Catalysed by cellulose synthase (UDP-forming): BRPE67_BCDS12420.
  D-Glucuronolactone <=> D-Glucarate. D-Glucuronolactone + NAD+ + 2 H2O <=> D-Glucarate + NADH + H+ (R02957, EC 1.2.1.3). Catalysed by aldehyde dehydrogenase (NAD+): BRPE67_ACDS20790, badh, BRPE67_BCDS14650, BRPE67_CCDS00220, BRPE67_CCDS01390, BRPE67_CCDS01880, BRPE67_CCDS02050, BRPE67_CCDS13780, BRPE67_CCDS14410, BRPE67_DCDS07620.
  D-Glucarate <=> 5-Dehydro-4-deoxy-D-glucarate. D-Glucarate <=> 5-Dehydro-4-deoxy-D-glucarate + H2O (R02752, EC 4.2.1.40). Catalysed by glucarate dehydratase: BRPE67_ACDS25920, BRPE67_DCDS08360.
  5-Dehydro-4-deoxy-D-glucarate <=> 2,5-Dioxopentanoate. 5-Dehydro-4-deoxy-D-glucarate <=> 2,5-Dioxopentanoate + H2O + CO2 (R02279, EC 4.2.1.41). Catalysed by 5-dehydro-4-deoxyglucarate dehydratase: BRPE67_DCDS11400.
  2,5-Dioxopentanoate <=> 2-Oxoglutarate. 2,5-Dioxopentanoate + NAD+ + H2O <=> 2-Oxoglutarate + NADH + H+ (R11768, EC 1.2.1.-). Catalysed by alpha-ketoglutaric semialdehyde dehydrogenase: BRPE67_CCDS04310.
  5-Dehydro-4-deoxy-D-glucarate <=> 2-Hydroxy-3-oxopropanoate. 5-Dehydro-4-deoxy-D-glucarate <=> Pyruvate + 2-Hydroxy-3-oxopropanoate (R02754, EC 4.1.2.20). Catalysed by 2-dehydro-3-deoxyglucarate aldolase: BRPE67_ACDS00370, BRPE67_ACDS25980, BRPE67_FCDS00030.
  D-Glucarate <=> 2-Dehydro-3-deoxy-D-glucarate. D-Glucarate <=> 2-Dehydro-3-deoxy-D-glucarate + H2O (R08056, EC 4.2.1.40). Catalysed by glucarate dehydratase: BRPE67_ACDS25920, BRPE67_DCDS08360.
  2-Dehydro-3-deoxy-L-arabinonate <=> 2,5-Dioxopentanoate. 2-Dehydro-3-deoxy-L-arabinonate <=> 2,5-Dioxopentanoate + H2O (R02278, EC 4.2.1.43). Catalysed by 2-keto-3-deoxy-L-arabinonate dehydratase: BRPE67_BCDS00220, BRPE67_DCDS05750, BRPE67_DCDS11690.
  L-Arabinose <=> L-Arabinono-1,4-lactone. L-Arabinose + NAD+ <=> L-Arabinono-1,4-lactone + NADH + H+ (R01757, EC 1.1.1.376). Catalysed by L-arabinose 1-dehydrogenase: BRPE67_DCDS05760.
  L-Arabinono-1,4-lactone <=> L-Arabinonate. L-Arabinono-1,4-lactone + H2O <=> L-Arabinonate (R02526, EC 3.1.1.15). Catalysed by L-arabinonolactonase: BRPE67_ACDS23000.
  L-Arabinonate <=> 2-Dehydro-3-deoxy-L-arabinonate. L-Arabinonate <=> 2-Dehydro-3-deoxy-L-arabinonate + H2O (R02522, EC 4.2.1.25). Catalysed by L-arabonate dehydrase: BRPE67_BCDS00210, BRPE67_CCDS00310, BRPE67_DCDS05730.
  L-Arabinose <=> L-Arabinono-1,4-lactone. L-Arabinose + NADP+ <=> L-Arabinono-1,4-lactone + NADPH + H+ (R10787, EC 1.1.1.376). Catalysed by L-arabinose 1-dehydrogenase: BRPE67_DCDS05760.
  O-Succinyl-L-homoserine <=> L-Homocysteine. O-Succinyl-L-homoserine + Hydrogen sulfide <=> L-Homocysteine + Succinate (R01288, EC 2.5.1.-). Catalysed by O-succinylhomoserine sulfhydrylase: BRPE67_BCDS15440.
  Toluate <=> cis-1,2-Dihydroxy-4-methylcyclohexa-3,5-diene-1-carboxylate. Toluate + Oxygen + NADPH + H+ <=> cis-1,2-Dihydroxy-4-methylcyclohexa-3,5-diene-1-carboxylate + NADP+ (R05291, EC 1.14.12.-). Catalysed by benzoate/toluate 1,2-dioxygenase subunit alpha: BRPE67_DCDS03900; benzoate/toluate 1,2-dioxygenase subunit beta: BRPE67_DCDS03910; benzoate/toluate 1,2-dioxygenase reductase component: BRPE67_DCDS03920.
  cis-1,2-Dihydroxy-4-methylcyclohexa-3,5-diene-1-carboxylate <=> 4-Methylcatechol. cis-1,2-Dihydroxy-4-methylcyclohexa-3,5-diene-1-carboxylate + NADP+ <=> 4-Methylcatechol + CO2 + NADPH + H+ (R05293, EC 1.3.1.67). Catalysed by dihydroxycyclohexadiene carboxylate dehydrogenase: BRPE67_DCDS03930.
  Indole-3-acetaldehyde <=> Indole-3-acetate. Indole-3-acetaldehyde + NAD+ + H2O <=> Indole-3-acetate + NADH + H+ (R02678, EC 1.2.1.3). Catalysed by aldehyde dehydrogenase (NAD+): BRPE67_ACDS20790, badh, BRPE67_BCDS14650, BRPE67_CCDS00220, BRPE67_CCDS01390, BRPE67_CCDS01880, BRPE67_CCDS02050, BRPE67_CCDS13780, BRPE67_CCDS14410, BRPE67_DCDS07620.
  (Indol-3-yl)acetamide <=> Indole-3-acetate. (Indol-3-yl)acetamide + H2O <=> Indole-3-acetate + Ammonia (R03096, EC 3.5.1.4). Catalysed by amidase: BRPE67_ACDS14270, BRPE67_BCDS08180, BRPE67_CCDS02410, BRPE67_CCDS11460, BRPE67_CCDS12620, BRPE67_DCDS02550, BRPE67_DCDS07090, BRPE67_DCDS07130, BRPE67_DCDS09920.
  (Indol-3-yl)acetamide <=> 3-Indoleacetonitrile. (Indol-3-yl)acetamide <=> 3-Indoleacetonitrile + H2O (R04020, EC 4.2.1.84). Catalysed by nitrile hydratase subunit alpha: BRPE67_BCDS12670; nitrile hydratase subunit beta: BRPE67_BCDS12660.
  3-Indoleacetonitrile <=> Indole-3-acetate. 3-Indoleacetonitrile + 2 H2O <=> Indole-3-acetate + Ammonia (R03093, EC 3.5.5.1). Catalysed by nitrilase: BRPE67_BCDS03320, BRPE67_BCDS04360.
  4-Hydroxybenzoyl-CoA <=> 4-Hydroxybenzoate. 4-Hydroxybenzoyl-CoA + H2O <=> 4-Hydroxybenzoate + CoA (R01301, EC 3.1.2.23). Catalysed by 4-hydroxybenzoyl-CoA thioesterase: BRPE67_ACDS14030, BRPE67_DCDS02310, BRPE67_DCDS03830.
  Phenylacetyl-CoA <=> Phenylacetic acid. Phenylacetyl-CoA + H2O <=> Phenylacetic acid + CoA (R09840, EC 3.1.2.-). Catalysed by acyl-CoA thioesterase: paaI (BRPE67_ACDS23840).
  3-Oxoadipyl-CoA <=> 3-Oxoadipate. Succinyl-CoA + 3-Oxoadipate <=> Succinate + 3-Oxoadipyl-CoA (R02990, EC 2.8.3.6). Catalysed by 3-oxoadipate CoA-transferase, alpha subunit: BRPE67_ACDS10460; 3-oxoadipate CoA-transferase, beta subunit: BRPE67_ACDS10470.
  3-Oxoadipate <=> 2-Maleylacetate. 3-Oxoadipate + NAD+ <=> 2-Maleylacetate + NADH + H+ (R02988, EC 1.3.1.32). Catalysed by maleylacetate reductase: BRPE67_CCDS00230, BRPE67_CCDS06500, BRPE67_DCDS07490, BRPE67_ECDS03110.
  3-Oxoadipate <=> 2-Maleylacetate. 3-Oxoadipate + NADP+ <=> 2-Maleylacetate + NADPH + H+ (R02989, EC 1.3.1.32). Catalysed by maleylacetate reductase: BRPE67_CCDS00230, BRPE67_CCDS06500, BRPE67_DCDS07490, BRPE67_ECDS03110.
  3,4-Dihydroxyphenylacetaldehyde <=> 3,4-Dihydroxyphenylacetate. 3,4-Dihydroxyphenylacetaldehyde + NAD+ + H2O <=> 3,4-Dihydroxyphenylacetate + NADH + H+ (R03300, EC 1.2.1.39). Catalysed by phenylacetaldehyde dehydrogenase: BRPE67_BCDS08350, BRPE67_DCDS01210.
  L-Formylkynurenine <=> Formylanthranilate. L-Formylkynurenine + H2O <=> Formylanthranilate + L-Alanine (R03936, EC 3.7.1.3). Catalysed by kynureninase: kynU.
  Formylanthranilate <=> Anthranilate. Formylanthranilate + H2O <=> Formate + Anthranilate (R00988, EC 3.5.1.9). Catalysed by arylformamidase: kynB.
  Anthranilate <=> L-Kynurenine. L-Kynurenine + H2O <=> Anthranilate + L-Alanine (R00987, EC 3.7.1.3). Catalysed by kynureninase: kynU.
  3-Hydroxyanthranilate <=> Cinnavalininate. 2 3-Hydroxyanthranilate + 4 Oxygen <=> Cinnavalininate + 2 Superoxide + 2 Hydrogen peroxide + 2 H+ (R02670, EC 1.11.1.21, 1.11.1.6). Catalysed by catalase: BRPE67_ACDS03560, BRPE67_BCDS13900, BRPE67_CCDS00120, BRPE67_CCDS00430, BRPE67_CCDS08410; catalase-peroxidase: katG.
  Nicotinate D-ribonucleotide <=> Nicotinate. Nicotinate D-ribonucleotide + Diphosphate + ADP + Orthophosphate <=> Nicotinate + 5-Phospho-alpha-D-ribose 1-diphosphate + ATP + H2O + H+ (R01724, EC 6.3.4.21). Catalysed by nicotinate phosphoribosyltransferase: pncB (BRPE67_ACDS19900).
  Nicotinate <=> Nicotinamide. Nicotinamide + H2O <=> Nicotinate + Ammonia (R01268, EC 3.5.1.19). Catalysed by nicotinamidase/pyrazinamidase: BRPE67_ACDS12760.
  Nicotinate D-ribonucleotide <=> Deamino-NAD+. Deamino-NAD+ + H2O <=> AMP + Nicotinate D-ribonucleotide (R03004, EC 3.6.1.22). Catalysed by NAD+ diphosphatase: BRPE67_DCDS12060.
  Nicotinate D-ribonucleotide <=> Nicotinate D-ribonucleoside. Nicotinate D-ribonucleotide + H2O <=> Nicotinate D-ribonucleoside + Orthophosphate (R03346, EC 3.1.3.5). Catalysed by 5'-nucleotidase: BRPE67_ACDS02810; 5'/3'-nucleotidase: surE.
  NAD+ <=> NADP+. ATP + NAD+ <=> ADP + NADP+ (R00104, EC 2.7.1.23). Catalysed by NAD+ kinase: ppnK (BRPE67_ACDS03740).
  NAD+ <=> NADP+. NADPH + NAD+ + H+ <=> NADP+ + NADH + H+ (R13176, EC 7.1.1.1). Catalysed by proton-translocating NAD(P)+ transhydrogenase subunit alpha: BRPE67_ACDS03350, BRPE67_ACDS03360, BRPE67_ACDS14300, BRPE67_CCDS11610, BRPE67_CCDS11620; proton-translocating NAD(P)+ transhydrogenase subunit beta: BRPE67_ACDS03340, BRPE67_ACDS14290, BRPE67_CCDS11600.
  dGDP <=> dGTP. dGTP + Pyruvate <=> dGDP + Phosphoenolpyruvate (R01858, EC 2.7.1.40). Catalysed by pyruvate kinase: BRPE67_ACDS04620, BRPE67_ECDS01760.
  dGDP <=> dGMP. ATP + dGMP <=> ADP + dGDP (R02090, EC 2.7.4.8). Catalysed by guanylate kinase: gmk.
  dCDP <=> dCMP. ATP + dCMP <=> ADP + dCDP (R01665, EC 2.7.4.25). Catalysed by CMP/dCMP kinase: cmk.
  4-Methyl-2-oxopentanoate <=> L-Leucine. L-Leucine + H2O + NAD+ <=> 4-Methyl-2-oxopentanoate + Ammonia + NADH + H+ (R01088, EC 1.4.1.9). Catalysed by leucine dehydrogenase: BRPE67_CCDS11790.
  L-Alanine <=> L-Aspartate. L-Aspartate <=> L-Alanine + CO2 (R00397, EC 4.1.1.12). Catalysed by aspartate 4-decarboxylase: BRPE67_BCDS04300, BRPE67_BCDS13690.
  L-Alanine <=> D-Alanine (R00401, EC 5.1.1.1). Catalysed by alanine racemase: BRPE67_ACDS10720, BRPE67_DCDS02030.
  (1R,6S)-1,6-Dihydroxycyclohexa-2,4-diene-1-carboxylate <=> Benzoate. Benzoate + NADPH + H+ + Oxygen <=> (1R,6S)-1,6-Dihydroxycyclohexa-2,4-diene-1-carboxylate + NADP+ (R05622, EC 1.14.12.10). Catalysed by benzoate/toluate 1,2-dioxygenase subunit alpha: BRPE67_DCDS03900; benzoate/toluate 1,2-dioxygenase subunit beta: BRPE67_DCDS03910; benzoate/toluate 1,2-dioxygenase reductase component: BRPE67_DCDS03920.
  Formylmethanofuran <=> Formate. Formylmethanofuran + H2O <=> Formate + Methanofuran (R08060, EC 1.2.7.12). Catalysed by formylmethanofuran dehydrogenase subunit A: BRPE67_BCDS01190; formylmethanofuran dehydrogenase subunit B: BRPE67_BCDS01200; formylmethanofuran dehydrogenase subunit C: BRPE67_BCDS01170.
  Formate <=> CO2. Formate + NAD+ <=> H+ + CO2 + NADH (R00519, EC 1.17.1.9). Catalysed by formate dehydrogenase major subunit: BRPE67_ACDS20640, BRPE67_BCDS02770, BRPE67_BCDS02780; formate dehydrogenase iron-sulfur subunit: BRPE67_ACDS20630, BRPE67_BCDS02790; formate dehydrogenase subunit delta: BRPE67_ACDS20650; formate dehydrogenase subunit gamma: BRPE67_ACDS20620, BRPE67_BCDS02800.
  Formyl-CoA <=> Oxalyl-CoA. Oxalyl-CoA <=> Formyl-CoA + CO2 (R01908, EC 4.1.1.8). Catalysed by oxalyl-CoA decarboxylase: BRPE67_ACDS14340.
  Formyl-CoA + Oxalate <=> Oxalyl-CoA + Formate. Formyl-CoA + Oxalate <=> Formate + Oxalyl-CoA (R07290, EC 2.8.3.16). Catalysed by formyl-CoA transferase: BRPE67_ACDS14330, frc (BRPE67_BCDS14530).
  5,10-Methenyltetrahydromethanopterin <=> 5,10-Methylenetetrahydromethanopterin. 5,10-Methylenetetrahydromethanopterin + NADP+ <=> 5,10-Methenyltetrahydromethanopterin + NADPH (R08059, EC 1.5.1.-). Catalysed by methylene-tetrahydromethanopterin dehydrogenase: BRPE67_BCDS01470.
  4-Guanidinobutanamide <=> 4-Guanidinobutanoate. 4-Guanidinobutanamide + H2O <=> 4-Guanidinobutanoate + Ammonia (R03180, EC 3.5.1.4). Catalysed by amidase: BRPE67_ACDS14270, BRPE67_BCDS08180, BRPE67_CCDS02410, BRPE67_CCDS11460, BRPE67_CCDS12620, BRPE67_DCDS02550, BRPE67_DCDS07090, BRPE67_DCDS07130, BRPE67_DCDS09920.
  4-Guanidinobutanoate <=> 4-Aminobutanoate. 4-Guanidinobutanoate + H2O <=> 4-Aminobutanoate + Urea (R01990, EC 3.5.3.7). Catalysed by guanidinobutyrase: BRPE67_ACDS06360.
  D-Arginine <=> 5-Guanidino-2-oxopentanoate. D-Arginine + 2-Oxo acid <=> 5-Guanidino-2-oxopentanoate + D-Amino acid (R02924, EC 2.6.1.21). Catalysed by D-alanine transaminase: BRPE67_ACDS01690.
  L-Arginine <=> Octopine. Octopine + H2O + Acceptor <=> L-Arginine + Pyruvate + Reduced acceptor (R12707). Catalysed by octopine oxidase subunit A: BRPE67_CCDS14760; octopine oxidase subunit B: BRPE67_CCDS14740.
  Indole <=> L-Tryptophan. L-Serine + Indole <=> L-Tryptophan + H2O (R00674, EC 4.2.1.20). Catalysed by tryptophan synthase alpha chain: trpA; tryptophan synthase beta chain: trpB.
  3-Dehydroshikimate <=> Shikimate. Shikimate + NAD+ <=> 3-Dehydroshikimate + NADH + H+ (R06847, EC 1.1.1.24). Catalysed by quinate/shikimate dehydrogenase (NAD+): aroE (BRPE67_ACDS07620).
  Pyridoxal phosphate <=> Pyridoxamine phosphate. Pyridoxamine phosphate + H2O + Oxygen <=> Pyridoxal phosphate + Ammonia + Hydrogen peroxide (R00277, EC 1.4.3.5). Catalysed by pyridoxamine 5'-phosphate oxidase: pdxH.
  Pyridoxamine phosphate <=> Pyridoxamine. ATP + Pyridoxamine <=> ADP + Pyridoxamine phosphate (R02493, EC 2.7.1.35). Catalysed by pyridoxine kinase: pdxY.
  D-Gluconic acid <=> D-Glucono-1,5-lactone. D-Glucono-1,5-lactone + H2O <=> D-Gluconic acid (R01519, EC 3.1.1.17). Catalysed by gluconolactonase: BRPE67_BCDS05070, BRPE67_CCDS05510, BRPE67_CCDS05700, BRPE67_CCDS08400, BRPE67_CCDS14180, BRPE67_DCDS04850.
  D-Glucono-1,5-lactone <=> beta-D-Glucose. beta-D-Glucose + NAD+ <=> D-Glucono-1,5-lactone + NADH + H+ (R01520, EC 1.1.1.47). Catalysed by glucose 1-dehydrogenase: BRPE67_BCDS09510.
  D-Glucono-1,5-lactone <=> beta-D-Glucose. beta-D-Glucose + NADP+ <=> D-Glucono-1,5-lactone + NADPH + H+ (R01521, EC 1.1.1.47). Catalysed by glucose 1-dehydrogenase: BRPE67_BCDS09510.
  D-Glucono-1,5-lactone <=> D-Glucose. D-Glucose + Ubiquinone <=> D-Glucono-1,5-lactone + Ubiquinol (R06620, EC 1.1.5.2). Catalysed by quinoprotein glucose dehydrogenase: BRPE67_DCDS01980.
  D-Gluconic acid <=> 6-Phospho-D-gluconate. ATP + D-Gluconic acid <=> ADP + 6-Phospho-D-gluconate (R01737, EC 2.7.1.12). Catalysed by gluconokinase: BRPE67_ACDS22660.
  Androstenedione <=> Androsta-1,4-diene-3,17-dione. Androstenedione + Acceptor <=> Androsta-1,4-diene-3,17-dione + Reduced acceptor (R09884, EC 1.3.99.4). Catalysed by 3-oxosteroid 1-dehydrogenase: BRPE67_CCDS00170.
  Thymine <=> Thymidine. Thymidine + Orthophosphate <=> Thymine + 2-Deoxy-D-ribose 1-phosphate (R01570, EC 2.4.2.2). Catalysed by purine/pyrimidine-nucleoside phosphorylase: BRPE67_CCDS15290.
  dTTP <=> dTMP. dTTP + H2O <=> dTMP + Diphosphate (R11323, EC 3.6.1.-). Catalysed by nucleoside triphosphate pyrophosphatase: BRPE67_ACDS08280.
  Thymidine <=> dTMP. dTMP + H2O <=> Thymidine + Orthophosphate (R01569, EC 3.1.3.5). Catalysed by 5'-nucleotidase: BRPE67_ACDS02810; 5'/3'-nucleotidase: surE.
  Toluene <=> o-Cresol. Toluene + Oxygen + NADH + H+ <=> o-Cresol + NAD+ + H2O (R03560, EC 1.14.13.243). Catalysed by phenol/toluene 2-monooxygenase (NADH) P3/A3: BRPE67_CCDS12530; phenol/toluene 2-monooxygenase (NADH) P1/A1: BRPE67_CCDS12510; phenol/toluene 2-monooxygenase (NADH) P2/A2: mmoB_dmpM; phenol/toluene 2-monooxygenase (NADH) P4/A4: BRPE67_CCDS12540; phenol/toluene 2-monooxygenase (NADH) P5/A5: BRPE67_CCDS12550; phenol/toluene 2-monooxygenase (NADH) P0/A0: BRPE67_CCDS12500.
  o-Cresol <=> 2,3-Dihydroxytoluene. o-Cresol + Oxygen + NADH + H+ <=> 2,3-Dihydroxytoluene + NAD+ + H2O (R03608, EC 1.14.13.243). Catalysed by phenol/toluene 2-monooxygenase (NADH) P3/A3: BRPE67_CCDS12530; phenol/toluene 2-monooxygenase (NADH) P1/A1: BRPE67_CCDS12510; phenol/toluene 2-monooxygenase (NADH) P2/A2: mmoB_dmpM; phenol/toluene 2-monooxygenase (NADH) P4/A4: BRPE67_CCDS12540; phenol/toluene 2-monooxygenase (NADH) P5/A5: BRPE67_CCDS12550; phenol/toluene 2-monooxygenase (NADH) P0/A0: BRPE67_CCDS12500.
  Toluene <=> 4-Cresol. Toluene + NADH + H+ + Oxygen <=> 4-Cresol + NAD+ + H2O (R05666, EC 1.14.13.236). Catalysed by toluene monooxygenase system ferredoxin subunit: BRPE67_FCDS01820; toluene monooxygenase electron transfer component: BRPE67_DCDS10130, BRPE67_FCDS01810.
  7,8-Diaminononanoate <=> 8-Amino-7-(carboxyamino)nonanoate. 7,8-Diaminononanoate + CO2 <=> 8-Amino-7-(carboxyamino)nonanoate (R12933, EC 6.3.3.3). Catalysed by dethiobiotin synthetase: bioD.
  3-Hydroxypimeloyl-CoA <=> 3-Oxopimeloyl-CoA. 3-Hydroxypimeloyl-CoA + NAD+ <=> 3-Oxopimeloyl-CoA + NADH + H+ (R05305, EC 1.1.1.35). Catalysed by 3-hydroxyacyl-CoA dehydrogenase: BRPE67_ACDS02980, BRPE67_ACDS12750, BRPE67_CCDS01670.
  3-Oxopimeloyl-CoA <=> Glutaryl-CoA. 3-Oxopimeloyl-CoA + CoA <=> Glutaryl-CoA + Acetyl-CoA (R05586, EC 2.3.1.16). Catalysed by acetyl-CoA acyltransferase: BRPE67_ACDS02990.
  Biotin <=> Biotinyl-5'-AMP. ATP + Biotin <=> Diphosphate + Biotinyl-5'-AMP (R01074, EC 6.3.4.15). Catalysed by BirA family transcriptional regulator, biotin operon repressor / biotin---[acetyl-CoA-carboxylase] ligase: BRPE67_ACDS01580.
  Biotinyl-5'-AMP <=> Holo-[carboxylase]. Biotinyl-5'-AMP + Apo-[carboxylase] <=> AMP + Holo-[carboxylase] (R05145, EC 6.3.4.15). Catalysed by BirA family transcriptional regulator, biotin operon repressor / biotin---[acetyl-CoA-carboxylase] ligase: BRPE67_ACDS01580.
  (S)-Allantoin <=> (R)(-)-Allantoin (R03925, EC 5.1.99.3). Catalysed by allantoin racemase: BRPE67_ACDS11350.
  (S)-Ureidoglycolate <=> Urea. (S)-Ureidoglycolate <=> Glyoxylate + Urea (R00776, EC 4.3.2.3). Catalysed by ureidoglycolate lyase: allA (BRPE67_ACDS11390), allA (BRPE67_ACDS22820).
  Urea <=> Urea-1-carboxylate. ATP + Urea + HCO3- <=> ADP + Orthophosphate + Urea-1-carboxylate (R00774, EC 6.3.4.6). Catalysed by urea/guanidine carboxylase: BRPE67_CCDS02940.
  Urea-1-carboxylate <=> CO2. Urea-1-carboxylate + H2O <=> 2 CO2 + 2 Ammonia (R00005, EC 3.5.1.54). Catalysed by allophanate hydrolase: BRPE67_CCDS02930.
  Urea <=> HCO3-. Urea + 2 H2O <=> HCO3- + 2 Ammonia (R13420, EC 3.5.1.5). Catalysed by urease subunit alpha: ureC (BRPE67_ACDS20900); urease subunit beta: ureB (BRPE67_ACDS20890); urease subunit gamma: ureA (BRPE67_ACDS20880).
  HCO3- <=> CO2. HCO3- + H+ <=> CO2 + H2O (R10092, EC 4.2.1.1). Catalysed by carbonic anhydrase: BRPE67_ACDS00970, BRPE67_ACDS07670, BRPE67_ACDS14540, BRPE67_BCDS04370, BRPE67_CCDS01270, BRPE67_CCDS05110, BRPE67_DCDS05940.
  alpha-Maltose 1-phosphate <=> Amylose. alpha-Maltose 1-phosphate + Amylose(n) <=> Orthophosphate + Amylose(n+2) (R09994, EC 2.4.99.16). Catalysed by starch synthase (maltosyl-transferring): BRPE67_BCDS15230.
